One subsystem of blankName (saracardoso/Metabolic_Models), a genome-scale metabolic model of Homo sapiens: 4034 reactions and 586 genes (part 3 of 21).

318. MAR09615
   Na+ [extracellular] + noradrenaline [extracellular] => Na+ [cytosol] + noradrenaline [cytosol]
   Genes: SLC6A2 or SLC6A3 Closed in the default model.

319. MAR06530
   chloride [extracellular] + 2 sulfate [cytosol] => chloride [cytosol] + 2 sulfate [extracellular]
   Genes: SLC26A6

320. MAR07699
   2 Na+ [extracellular] + sulfate [extracellular] => 2 Na+ [cytosol] + sulfate [cytosol]
   Genes: SLC13A1 or SLC13A4 Closed in the default model.

321. MAR04863
   succinate [cytosol] + sulfate [mitochondria] <=> succinate [mitochondria] + sulfate [cytosol]
   Genes: SLC25A10
   Evidence: PMID 14598172, 10585886, 4424886, 4441366, 5099217, 8329439

322. MAR04864
   succinate [cytosol] + sulfite [mitochondria] <=> succinate [mitochondria] + sulfite [cytosol]
   Genes: SLC25A10
   Evidence: PMID 14598172, 10585886, 4424886, 4441366, 5099217, 8329439

323. Mitochondrial Carrier (Mc) Tcdb:2.A.29.7.2
   citrate [cytosol] + succinate [mitochondria] => citrate [mitochondria] + succinate [cytosol]
   Genes: SLC25A1
   Evidence: PMID 14598172, 16919238, 17173541, 18406340, 8132483 Closed in the default model.

324. Mitochondrial Carrier (Mc) Tcdb:2.A.29.7.2
   AKG [cytosol] + citrate [mitochondria] => AKG [mitochondria] + citrate [cytosol]
   Genes: SLC25A1
   Evidence: PMID 14598172, 16919238, 17173541, 18406340, 8132483 Closed in the default model.

325. Mitochondrial Carrier (Mc) Tcdb:2.A.29.7.2
   citrate [mitochondria] + oxalate [cytosol] => citrate [cytosol] + oxalate [mitochondria]
   Genes: SLC25A1
   Evidence: PMID 14598172, 16919238, 17173541, 18406340, 8132483 Closed in the default model.

326. MAR04862
   Pi [mitochondria] + succinate [cytosol] => Pi [cytosol] + succinate [mitochondria]
   Genes: SLC25A10
   Evidence: PMID 14598172, 10585886, 4424886, 4441366, 5099217, 8329439

327. MAR06987
   succinate [cytosol] <=> succinate [peroxisome]

328. Mitochondrial Carrier (Mc) Tcdb:2.A.29.7.2
   isocitrate [mitochondria] + succinate [cytosol] => isocitrate [cytosol] + succinate [mitochondria]
   Genes: SLC25A1
   Evidence: PMID 14598172, 16919238, 17173541, 18406340, 8132483 Closed in the default model.

329. MAR03951
   Na+ [cytosol] + sulfite [cytosol] => Na+ [extracellular] + sulfite [extracellular] Closed in the default model.

330. Transport of Methylmalonate, Antiport with Sulphite
   methylmalonate [cytosol] + sulfite [extracellular] => sulfite [cytosol] + methylmalonate [extracellular]
   Evidence: PMID 18213522 Closed in the default model.

331. Transport of Methylmalonate, Antiport with Sulphate
   methylmalonate [cytosol] + sulfate [extracellular] <=> sulfate [cytosol] + methylmalonate [extracellular]
   Evidence: PMID 18213522

332. Transport of Methylmalonate, Antiport with Thio-Sulphate
   methylmalonate [cytosol] + thiosulfate [extracellular] <=> thiosulfate [cytosol] + methylmalonate [extracellular]
   Evidence: PMID 18213522

333. MAR06522
   malate [cytosol] + thiosulfate [mitochondria] <=> malate [mitochondria] + thiosulfate [cytosol]
   Genes: SLC25A10

334. MAR04867
   malate [cytosol] + sulfate [mitochondria] <=> malate [mitochondria] + sulfate [cytosol]
   Genes: SLC25A10
   Evidence: PMID 14598172, 10585886, 4424886, 4441366, 5099217, 8329439

335. MAR04868
   malate [cytosol] + sulfite [mitochondria] <=> malate [mitochondria] + sulfite [cytosol]
   Genes: SLC25A10
   Evidence: PMID 14598172, 10585886, 4424886, 4441366, 5099217, 8329439

336. MAR04184, EC 1.8.2.1
   2 ferricytochrome C [mitochondria] + H2O [cytosol] + sulfite [cytosol] => 2 ferrocytochrome C [mitochondria] + 2 H+ [cytosol] + sulfate [cytosol]
   Genes: SUOX
   Evidence: PMID 17459792 Closed in the default model.

337. MAR04871
   malonate [cytosol] + sulfate [mitochondria] <=> malonate [mitochondria] + sulfate [cytosol]
   Genes: SLC25A10
   Evidence: PMID 14598172, 10585886, 4424886, 4441366, 5099217, 8329439

338. MAR04872
   malonate [cytosol] + sulfite [mitochondria] <=> malonate [mitochondria] + sulfite [cytosol]
   Genes: SLC25A10
   Evidence: PMID 14598172, 10585886, 4424886, 4441366, 5099217, 8329439

339. MAR07770
   sulfate [cytosol] <=> sulfate [lysosome]

340. Active Transport, EC 4.1.3.6
   ATP [cytosol] + H2O [cytosol] + sulfate [cytosol] => ADP [cytosol] + H+ [cytosol] + Pi [cytosol] + sulfate [extracellular]
   Evidence: PMID 15297262 Closed in the default model.

341. MAR07700
   3 Na+ [extracellular] + sulfate [extracellular] => 3 Na+ [cytosol] + sulfate [cytosol]
   Genes: SLC13A1 Closed in the default model.

342. Transport of 5-Hydroxyindoleacetate
   sulfate [cytosol] + 5-hydroxyindoleacetate [extracellular] <=> 5-hydroxyindoleacetate [cytosol] + sulfate [extracellular]
   Genes: SLC4A1

343. MAR08736
   oxalate [cytosol] + 2 sulfate [extracellular] => oxalate [extracellular] + 2 sulfate [cytosol]
   Genes: SLC26A6 Closed in the default model.

344. MAR07902
   2 HCO3- [cytosol] + oxalate [extracellular] => 2 HCO3- [extracellular] + oxalate [cytosol]
   Genes: SLC26A3 or SLC26A1 or SLC26A2 Closed in the default model.

345. MAR06531
   2 chloride [extracellular] + oxalate [cytosol] => 2 chloride [cytosol] + oxalate [extracellular]
   Genes: SLC26A6

346. MAR06331
   oxalate [cytosol] + Pi [mitochondria] => oxalate [mitochondria] + Pi [cytosol]
   Genes: SLC25A10
   Evidence: PMID 14598172, 10585886, 4424886, 4441366, 5099217, 8329439

347. Transport of Quinolinic Acid
   sulfate [cytosol] + quinolinate [extracellular] <=> quinolinate [cytosol] + sulfate [extracellular]
   Genes: SLC22A6

348. MAR09590
   2 H+ [extracellular] + sulfate [extracellular] => 2 H+ [cytosol] + sulfate [cytosol]
   Genes: SLC26A1 or SLC26A2 Closed in the default model.

349. Folate Transport by OATP
   folate [extracellular] + HCO3- [cytosol] => folate [cytosol] + HCO3- [extracellular]
   Genes: SLCO1A2 or SLCO1B1 Closed in the default model.

350. Transport of Trans-4-Coumarate, Extracellular
   4-coumarate [cytosol] + hydroxide [extracellular] <=> hydroxide [cytosol] + 4-coumarate [extracellular]
   Genes: SLC22A11
   Evidence: PMID 21538853, 17229912

351. Transport by Rfc into Extracellular Space
   hydroxide [cytosol] + 5,10-methylene-THF [extracellular] <=> 5,10-methylene-THF [cytosol] + hydroxide [extracellular]
   Genes: SLC19A1
   Evidence: PMID 12852262

352. MAR03950
   5,10-methylene-THF [cytosol] => 5,10-methylene-THF [mitochondria] Closed in the default model.

353. Transport by ABCa11 into Extracellular Space
   5,10-methylene-THF [cytosol] + ATP [cytosol] + H2O [cytosol] => ADP [cytosol] + H+ [cytosol] + Pi [cytosol] + 5,10-methylene-THF [extracellular]
   Genes: ABCB4 or ABCC2 or ABCC1 or ABCC5 or ABCG2 or ABCC11 or ABCC4
   Evidence: PMID 21568705 Closed in the default model.

354. Transport by Pcet into Extracellular Space
   H+ [extracellular] + 5,10-methylene-THF [extracellular] => 5,10-methylene-THF [cytosol] + H+ [cytosol]
   Genes: SLC46A1
   Evidence: PMID 24653705, 23609145 Closed in the default model.

355. Transport by Folr into Extracellular Space, EC 3.6.3.44
   5,10-methylene-THF [extracellular] => 5,10-methylene-THF [cytosol]
   Genes: FOLR1 or FOLR3 or FOLR2
   Evidence: PMID 21568705 Closed in the default model.

356. MAR07685
   hydroxide [extracellular] + THF [cytosol] => hydroxide [cytosol] + THF [extracellular]
   Genes: SLC19A1
   Evidence: PMID 9602167 Closed in the default model.

357. Tetrahydrofolate Transport via Anion Antiport
   H2O [cytosol] + THF [extracellular] <=> H2O [extracellular] + THF [cytosol]
   Genes: SLC19A1
   Evidence: PMID 11375437, 14770311

358. MAR03952
   THF [cytosol] => THF [mitochondria] Closed in the default model.

359. MAR08134
   THF [cytosol] <=> THF [lysosome]

360. MAR07687
   3 hydroxide [extracellular] + thiamin-PPP [cytosol] => 3 hydroxide [cytosol] + thiamin-PPP [extracellular]
   Genes: SLC19A1
   Evidence: PMID 9602167

361. MAR06524
   chloride [extracellular] + Na+ [extracellular] => chloride [cytosol] + Na+ [cytosol]
   Genes: SLC12A3 Closed in the default model.

362. MAR06525
   chloride [extracellular] + HCO3- [cytosol] => chloride [cytosol] + HCO3- [extracellular]
   Genes: SLC4A1 or CELSR3 or SLC26A4 or SLC26A3 or SLC4A9 or SLC4A3 or SLC4A2 Closed in the default model.

363. MAR06526
   2 chloride [extracellular] + Na+ [extracellular] + NH4+ [extracellular] => 2 chloride [cytosol] + Na+ [cytosol] + NH4+ [cytosol]
   Genes: SLC12A2 or SLC12A1 Closed in the default model.

364. MAR06527
   chloride [extracellular] + NH4+ [extracellular] => chloride [cytosol] + NH4+ [cytosol]
   Genes: SLC12A7 or SLC12A4 or SLC12A6 Closed in the default model.

365. MAR06529
   chloride [extracellular] + 2 formate [cytosol] => chloride [cytosol] + 2 formate [extracellular]
   Genes: SLC26A4 Closed in the default model.

366. MAR06041
   (R)-3-hydroxybutanoate [cytosol] + formate [extracellular] => (R)-3-hydroxybutanoate [extracellular] + formate [cytosol]
   Genes: SLC16A8 or SLC16A6 or SLC16A7 or SLC16A3 or SLC16A1 or SLC16A4 or SLC16A5
   Evidence: PMID 12739169 Closed in the default model.

367. MAR08670
   2 chloride [extracellular] + formate [cytosol] => 2 chloride [cytosol] + formate [extracellular]
   Genes: SLC26A6 Closed in the default model.

368. MAR04944
   formate [cytosol] <=> formate [mitochondria]
   Genes: SLC19A1
   Evidence: PMID 11300510, 16171773, 18288723, 3768436, 911815

369. MAR08871
   formate [cytosol] => formate [nucleus] Closed in the default model.

370. MAR04942
   formate [cytosol] <=> formate [endoplasmic reticulum]
   Genes: SLC19A1
   Evidence: PMID 11300510, 16171773, 18288723, 3768436, 911815

371. MAR06532
   2 chloride [extracellular] + HCO3- [cytosol] => 2 chloride [cytosol] + HCO3- [extracellular]
   Genes: SLC4A8 or SLC4A10 or SLC26A6 Closed in the default model.

372. MAR06534
   chloride [extracellular] + 2 HCO3- [cytosol] => chloride [cytosol] + 2 HCO3- [extracellular]
   Genes: SLC26A8 or SLC26A7 or SLC26A2 or SLC26A9 Closed in the default model.

373. MAR08671
   chloride [extracellular] + 2 iodide [cytosol] => chloride [cytosol] + 2 iodide [extracellular]
   Genes: SLC26A4 Closed in the default model.

374. MAR06989
   iodide [extracellular] + Na+ [extracellular] => iodide [cytosol] + Na+ [cytosol]
   Genes: SLC5A5 Closed in the default model.

375. MAR07739
   iodide [cytosol] => iodide [extracellular]
   Genes: SLC5A8 Closed in the default model.

376. MAR08924
   iodide [extracellular] + 2 Na+ [extracellular] => iodide [cytosol] + 2 Na+ [cytosol]
   Genes: SLC5A5

377. MAR06990
   iodide [cytosol] <=> iodide [endoplasmic reticulum]

378. MAR09591
   alanine [extracellular] + chloride [extracellular] + 2 Na+ [extracellular] => alanine [cytosol] + chloride [cytosol] + 2 Na+ [cytosol]
   Genes: SLC6A9 or SLC6A14 Closed in the default model.

379. MAR05458
   alanine [cytosol] + glycine [extracellular] <=> alanine [extracellular] + glycine [cytosol]
   Genes: SLC7A5 or SLC7A10 or SLC3A2
   Evidence: PMID 14770309, 14770310

380. MAR05077
   alanine [extracellular] => alanine [cytosol]
   Genes: (SLC7A8 and SLC3A2) or SLC7A2 or SLC7A5 or SLC36A1 or SLC7A10 or SLC7A1 or SLC43A1 or SLC7A7 or SLC7A3 or SLC43A2
   Evidence: PMID 12930836, 16288981, 911815, 10049700, 10574970, 11389679, 11557028, 11564694, 12824232, 14574404 Closed in the default model.

381. MAR05473
   alanine [cytosol] + glutamine [extracellular] <=> alanine [extracellular] + glutamine [cytosol]
   Genes: SLC7A5 or SLC7A10 or SLC3A2
   Evidence: PMID 14770309, 14770310

382. MAR05305
   alanine [extracellular] + Na+ [extracellular] => alanine [cytosol] + Na+ [cytosol]
   Genes: SLC7A2 or SLC6A15 or SLC1A5 or SLC38A1 or SLC1A4 or SLC38A2 or SLC38A4 or SLC7A1 or SLC7A3 or SLC6A19 or SLC6A14
   Evidence: PMID 12845534, 10823827, 11452978, 15632147 Closed in the default model.

383. MAR05474
   alanine [cytosol] + serine [extracellular] <=> alanine [extracellular] + serine [cytosol]
   Genes: SLC7A5
   Evidence: PMID 14770309, 14770310

384. MAR05307
   alanine [extracellular] + H+ [cytosol] + 2 Na+ [extracellular] => alanine [cytosol] + H+ [extracellular] + 2 Na+ [cytosol]
   Genes: SLC38A5 or SLC38A3 Closed in the default model.

385. MAR05475
   alanine [cytosol] + methionine [extracellular] <=> alanine [extracellular] + methionine [cytosol]
   Genes: SLC7A5
   Evidence: PMID 14770309, 14770310

386. MAR05476
   alanine [cytosol] + tryptophan [extracellular] <=> alanine [extracellular] + tryptophan [cytosol]
   Genes: SLC7A5
   Evidence: PMID 14770309, 14770310

387. MAR05477
   alanine [cytosol] + phenylalanine [extracellular] <=> alanine [extracellular] + phenylalanine [cytosol]
   Genes: SLC7A5
   Evidence: PMID 14770309, 14770310

388. MAR05478
   alanine [cytosol] + tyrosine [extracellular] <=> alanine [extracellular] + tyrosine [cytosol]
   Genes: SLC7A5
   Evidence: PMID 14770309, 14770310

389. MAR05479
   alanine [cytosol] + cysteine [extracellular] <=> alanine [extracellular] + cysteine [cytosol]
   Genes: SLC7A5
   Evidence: PMID 14770309, 14770310

390. MAR05480
   alanine [cytosol] + leucine [extracellular] <=> alanine [extracellular] + leucine [cytosol]
   Genes: SLC7A5
   Evidence: PMID 14770309, 14770310

391. MAR05481
   alanine [cytosol] + proline [extracellular] <=> alanine [extracellular] + proline [cytosol]
   Genes: SLC7A5
   Evidence: PMID 14770309, 14770310

392. MAR05482
   alanine [cytosol] + asparagine [extracellular] <=> alanine [extracellular] + asparagine [cytosol]
   Genes: SLC7A5
   Evidence: PMID 14770309, 14770310

393. MAR05483
   alanine [cytosol] + valine [extracellular] <=> alanine [extracellular] + valine [cytosol]
   Genes: SLC7A5
   Evidence: PMID 14770309, 14770310

394. MAR05484
   alanine [cytosol] + threonine [extracellular] <=> alanine [extracellular] + threonine [cytosol]
   Genes: SLC7A5
   Evidence: PMID 14770309, 14770310

395. MAR05485
   alanine [cytosol] + homoserine [extracellular] <=> alanine [extracellular] + homoserine [cytosol]
   Genes: SLC7A5
   Evidence: PMID 14770309, 14770310

396. MAR05486
   alanine [cytosol] + isoleucine [extracellular] <=> alanine [extracellular] + isoleucine [cytosol]
   Genes: SLC7A5
   Evidence: PMID 14770309, 14770310

397. MAR05602
   alanine [extracellular] + glycine [cytosol] + Na+ [extracellular] => alanine [cytosol] + glycine [extracellular] + Na+ [cytosol]
   Genes: SLC7A6 or SLC7A5
   Evidence: PMID 14770309, 14770310 Closed in the default model.

398. MAR05587
   alanine [cytosol] + glycine [extracellular] + Na+ [extracellular] => alanine [extracellular] + glycine [cytosol] + Na+ [cytosol]
   Genes: SLC7A6 or SLC7A5
   Evidence: PMID 14770309, 14770310 Closed in the default model.

399. MAR05603
   alanine [extracellular] + glutamine [cytosol] + Na+ [extracellular] => alanine [cytosol] + glutamine [extracellular] + Na+ [cytosol]
   Genes: SLC7A6 or SLC1A5
   Evidence: PMID 14770309, 14770310 Closed in the default model.

400. MAR05618
   alanine [cytosol] + glutamine [extracellular] + Na+ [extracellular] => alanine [extracellular] + glutamine [cytosol] + Na+ [cytosol]
   Genes: SLC7A6 or SLC1A5
   Evidence: PMID 14770309, 14770310 Closed in the default model.

401. MAR05604
   alanine [extracellular] + Na+ [extracellular] + serine [cytosol] => alanine [cytosol] + Na+ [cytosol] + serine [extracellular]
   Genes: SLC7A6 or SLC1A5 or SLC1A4
   Evidence: PMID 14770309, 14770310 Closed in the default model.

402. MAR05633
   alanine [cytosol] + Na+ [extracellular] + serine [extracellular] => alanine [extracellular] + Na+ [cytosol] + serine [cytosol]
   Genes: SLC7A6 or SLC1A5 or SLC1A4
   Evidence: PMID 14770309, 14770310 Closed in the default model.

403. MAR05605
   alanine [extracellular] + methionine [cytosol] + Na+ [extracellular] => alanine [cytosol] + methionine [extracellular] + Na+ [cytosol]
   Genes: SLC7A6 or SLC7A5
   Evidence: PMID 14770309, 14770310 Closed in the default model.

404. MAR05648
   alanine [cytosol] + methionine [extracellular] + Na+ [extracellular] => alanine [extracellular] + methionine [cytosol] + Na+ [cytosol]
   Genes: SLC7A6 or SLC7A5
   Evidence: PMID 14770309, 14770310 Closed in the default model.

405. MAR05606
   alanine [extracellular] + Na+ [extracellular] + tryptophan [cytosol] => alanine [cytosol] + Na+ [cytosol] + tryptophan [extracellular]
   Genes: SLC7A6 or SLC7A5
   Evidence: PMID 14770309, 14770310 Closed in the default model.

406. MAR05663
   alanine [cytosol] + Na+ [extracellular] + tryptophan [extracellular] => alanine [extracellular] + Na+ [cytosol] + tryptophan [cytosol]
   Genes: SLC7A6 or SLC7A5
   Evidence: PMID 14770309, 14770310 Closed in the default model.

407. MAR05607
   alanine [extracellular] + Na+ [extracellular] + phenylalanine [cytosol] => alanine [cytosol] + Na+ [cytosol] + phenylalanine [extracellular]
   Genes: SLC7A6 or SLC7A5
   Evidence: PMID 14770309, 14770310 Closed in the default model.

408. MAR05678
   alanine [cytosol] + Na+ [extracellular] + phenylalanine [extracellular] => alanine [extracellular] + Na+ [cytosol] + phenylalanine [cytosol]
   Genes: SLC7A6
   Evidence: PMID 14770309, 14770310 Closed in the default model.

409. MAR05608
   alanine [extracellular] + Na+ [extracellular] + tyrosine [cytosol] => alanine [cytosol] + Na+ [cytosol] + tyrosine [extracellular]
   Genes: SLC7A6 or SLC7A5
   Evidence: PMID 14770309, 14770310 Closed in the default model.

410. MAR05693
   alanine [cytosol] + Na+ [extracellular] + tyrosine [extracellular] => alanine [extracellular] + Na+ [cytosol] + tyrosine [cytosol]
   Genes: SLC7A6
   Evidence: PMID 14770309, 14770310 Closed in the default model.

411. MAR05609
   alanine [extracellular] + cysteine [cytosol] + Na+ [extracellular] => alanine [cytosol] + cysteine [extracellular] + Na+ [cytosol]
   Genes: SLC7A6 or SLC1A5 or SLC1A4
   Evidence: PMID 14770309, 14770310 Closed in the default model.

412. MAR05708
   alanine [cytosol] + cysteine [extracellular] + Na+ [extracellular] => alanine [extracellular] + cysteine [cytosol] + Na+ [cytosol]
   Genes: SLC7A6 or SLC1A5 or SLC1A4
   Evidence: PMID 14770309, 14770310 Closed in the default model.

413. MAR05610
   alanine [extracellular] + leucine [cytosol] + Na+ [extracellular] => alanine [cytosol] + leucine [extracellular] + Na+ [cytosol]
   Genes: SLC7A6 or SLC7A5
   Evidence: PMID 14770309, 14770310 Closed in the default model.

414. MAR05723
   alanine [cytosol] + leucine [extracellular] + Na+ [extracellular] => alanine [extracellular] + leucine [cytosol] + Na+ [cytosol]
   Genes: SLC7A6
   Evidence: PMID 14770309, 14770310 Closed in the default model.

415. MAR05611
   alanine [extracellular] + Na+ [extracellular] + proline [cytosol] => alanine [cytosol] + Na+ [cytosol] + proline [extracellular]
   Genes: SLC7A6 or SLC7A5
   Evidence: PMID 14770309, 14770310 Closed in the default model.

416. MAR05738
   alanine [cytosol] + Na+ [extracellular] + proline [extracellular] => alanine [extracellular] + Na+ [cytosol] + proline [cytosol]
   Genes: SLC7A6
   Evidence: PMID 14770309, 14770310 Closed in the default model.

417. MAR05612
   alanine [extracellular] + asparagine [cytosol] + Na+ [extracellular] => alanine [cytosol] + asparagine [extracellular] + Na+ [cytosol]
   Genes: SLC7A6 or SLC1A5
   Evidence: PMID 14770309, 14770310 Closed in the default model.

418. MAR05753
   alanine [cytosol] + asparagine [extracellular] + Na+ [extracellular] => alanine [extracellular] + asparagine [cytosol] + Na+ [cytosol]
   Genes: SLC7A6 or SLC1A5
   Evidence: PMID 14770309, 14770310 Closed in the default model.

419. MAR05613
   alanine [extracellular] + Na+ [extracellular] + valine [cytosol] => alanine [cytosol] + Na+ [cytosol] + valine [extracellular]
   Genes: SLC7A6 or SLC7A5
   Evidence: PMID 14770309, 14770310 Closed in the default model.

420. MAR05768
   alanine [cytosol] + Na+ [extracellular] + valine [extracellular] => alanine [extracellular] + Na+ [cytosol] + valine [cytosol]
   Genes: SLC7A6
   Evidence: PMID 14770309, 14770310 Closed in the default model.

421. MAR05614
   alanine [extracellular] + Na+ [extracellular] + threonine [cytosol] => alanine [cytosol] + Na+ [cytosol] + threonine [extracellular]
   Genes: SLC7A6 or SLC1A5 or SLC1A4
   Evidence: PMID 14770309, 14770310 Closed in the default model.

422. MAR05783
   alanine [cytosol] + Na+ [extracellular] + threonine [extracellular] => alanine [extracellular] + Na+ [cytosol] + threonine [cytosol]
   Genes: SLC7A6 or SLC1A5 or SLC1A4
   Evidence: PMID 14770309, 14770310 Closed in the default model.

423. MAR05615
   alanine [extracellular] + homoserine [cytosol] + Na+ [extracellular] => alanine [cytosol] + homoserine [extracellular] + Na+ [cytosol]
   Genes: SLC7A6 or SLC7A5
   Evidence: PMID 14770309, 14770310 Closed in the default model.

424. MAR05798
   alanine [cytosol] + homoserine [extracellular] + Na+ [extracellular] => alanine [extracellular] + homoserine [cytosol] + Na+ [cytosol]
   Genes: SLC7A6
   Evidence: PMID 14770309, 14770310 Closed in the default model.

425. MAR05616
   alanine [extracellular] + isoleucine [cytosol] + Na+ [extracellular] => alanine [cytosol] + isoleucine [extracellular] + Na+ [cytosol]
   Genes: SLC7A6 or SLC7A5
   Evidence: PMID 14770309, 14770310 Closed in the default model.

426. MAR05813
   alanine [cytosol] + isoleucine [extracellular] + Na+ [extracellular] => alanine [extracellular] + isoleucine [cytosol] + Na+ [cytosol]
   Genes: SLC7A6
   Evidence: PMID 14770309, 14770310 Closed in the default model.

427. MAR05832
   alanine [extracellular] + lysine [cytosol] + Na+ [extracellular] => alanine [cytosol] + lysine [extracellular] + Na+ [cytosol]
   Genes: SLC7A6
   Evidence: PMID 14770309, 14770310 Closed in the default model.

428. MAR05908
   alanine [cytosol] + lysine [extracellular] => alanine [extracellular] + lysine [cytosol]
   Genes: SLC7A9 and SLC7A6 and SLC3A1
   Evidence: PMID 14770309, 14770310 Closed in the default model.

429. MAR05833
   alanine [extracellular] + arginine [cytosol] + Na+ [extracellular] => alanine [cytosol] + arginine [extracellular] + Na+ [cytosol]
   Genes: SLC7A6
   Evidence: PMID 14770309, 14770310 Closed in the default model.

430. MAR05924
   alanine [cytosol] + arginine [extracellular] => alanine [extracellular] + arginine [cytosol]
   Genes: SLC7A9 and SLC7A6 and SLC3A1
   Evidence: PMID 14770309, 14770310 Closed in the default model.

431. MAR05834
   alanine [extracellular] + Na+ [extracellular] + ornithine [cytosol] => alanine [cytosol] + Na+ [cytosol] + ornithine [extracellular]
   Genes: SLC7A6
   Evidence: PMID 14770309, 14770310 Closed in the default model.

432. MAR05940
   alanine [cytosol] + ornithine [extracellular] => alanine [extracellular] + ornithine [cytosol]
   Genes: SLC7A9 and SLC7A6 and SLC3A1
   Evidence: PMID 14770309, 14770310 Closed in the default model.

433. MAR05835
   alanine [extracellular] + histidine [cytosol] + Na+ [extracellular] => alanine [cytosol] + histidine [extracellular] + Na+ [cytosol]
   Genes: SLC7A6
   Evidence: PMID 14770309, 14770310 Closed in the default model.

434. MAR05956
   alanine [cytosol] + histidine [extracellular] => alanine [extracellular] + histidine [cytosol]
   Genes: SLC7A9 and SLC7A6 and SLC3A1
   Evidence: PMID 14770309, 14770310 Closed in the default model.

435. MAR05836
   alanine [extracellular] + citrulline [cytosol] + Na+ [extracellular] => alanine [cytosol] + citrulline [extracellular] + Na+ [cytosol]
   Genes: SLC7A6
   Evidence: PMID 14770309, 14770310

436. MAR05972
   alanine [cytosol] + citrulline [extracellular] => alanine [extracellular] + citrulline [cytosol]
   Genes: SLC7A9 and SLC7A6 and SLC3A1
   Evidence: PMID 14770309, 14770310 Closed in the default model.

437. MAR06372
   alanine [extracellular] + H+ [extracellular] => alanine [cytosol] + H+ [cytosol]
   Genes: SLC36A1 or SLC36A4 or SLC36A3 or SLC36A2
   Evidence: PMID 12748860 Closed in the default model.

438. MAR05113
   alanine [cytosol] => alanine [mitochondria]
   Genes: SFXN1
   Evidence: PMID 30442778

439. MAR04790
   alanine [cytosol] => alanine [peroxisome] Closed in the default model.

440. L-Alanine Reversible Transport via Proton Symport, Lysosomal
   alanine [lysosome] + H+ [lysosome] <=> alanine [cytosol] + H+ [cytosol]
   Genes: SLC36A1
   Evidence: PMID 11390972, 11959859

441. Transport of L-Cystine in Exchange of L-Alanine by B0, +At Transporter
   alanine [cytosol] + cystine [extracellular] => alanine [extracellular] + cystine [cytosol]
   Genes: SLC7A9 and SLC3A1
   Evidence: PMID 10958334, 19184091, 18195088, 11546643 Closed in the default model.

442. MAR09605
   alanine [extracellular] + H+ [cytosol] + Na+ [extracellular] => alanine [cytosol] + H+ [extracellular] + Na+ [cytosol]
   Genes: SLC38A5 Closed in the default model.

443. Transport of Alanine by Y+Lat1 Or Y+Lat2 with Symporter of H
   alanine [extracellular] + arginine [cytosol] + H+ [extracellular] => alanine [cytosol] + arginine [extracellular] + H+ [cytosol]
   Genes: (SLC7A6 and SLC3A2) or (SLC7A7 and SLC3A2)
   Evidence: PMID 11546643, 18195088

444. MAR05068
   arginine [extracellular] => arginine [cytosol]
   Genes: SLC7A2 or SLC38A4 or SLC7A1 or SLC7A3
   Evidence: PMID 17466261, 7718542, 10049700, 10072483, 10391915, 10574970, 11004451, 11311135, 11389679, 11557028, 11564694, 11742812, 11827462, 12117417, 12824232, 14574404, 14770310, 7690540, 9751058, 9759917, 12883891, 16288981, 1904693, 4424190, 6432599, 9868191, 15465786, 16082501 Closed in the default model.

445. MAR05578
   arginine [cytosol] + lysine [extracellular] => arginine [extracellular] + lysine [cytosol]
   Genes: SLC7A6 or SLC7A5 or SLC3A2
   Evidence: PMID 14770309, 14770310 Closed in the default model.

446. MAR05923
   arginine [extracellular] + glycine [cytosol] => arginine [cytosol] + glycine [extracellular]
   Genes: SLC7A9 and SLC7A6 and SLC3A1
   Evidence: PMID 14770309, 14770310 Closed in the default model.

447. MAR05582
   arginine [cytosol] + ornithine [extracellular] => arginine [extracellular] + ornithine [cytosol]
   Genes: SLC7A6 or SLC7A5
   Evidence: PMID 14770309, 14770310 Closed in the default model.

448. MAR05925
   arginine [extracellular] + glutamine [cytosol] => arginine [cytosol] + glutamine [extracellular]
   Genes: SLC7A9 and SLC7A6 and SLC3A1
   Evidence: PMID 14770309, 14770310 Closed in the default model.

449. MAR05583
   arginine [cytosol] + histidine [extracellular] => arginine [extracellular] + histidine [cytosol]
   Genes: SLC7A6 or SLC7A5
   Evidence: PMID 14770309, 14770310 Closed in the default model.

450. MAR05926
   arginine [extracellular] + serine [cytosol] => arginine [cytosol] + serine [extracellular]
   Genes: SLC7A9 and SLC7A6 and SLC3A1
   Evidence: PMID 14770309, 14770310 Closed in the default model.

451. MAR05584
   arginine [cytosol] + citrulline [extracellular] => arginine [extracellular] + citrulline [cytosol]
   Genes: SLC7A6 or SLC7A5
   Evidence: PMID 14770309, 14770310 Closed in the default model.

452. MAR05927
   arginine [extracellular] + methionine [cytosol] => arginine [cytosol] + methionine [extracellular]
   Genes: SLC7A9 and SLC7A6 and SLC3A1
   Evidence: PMID 14770309, 14770310 Closed in the default model.

453. MAR05828
   arginine [cytosol] + glycine [extracellular] + Na+ [extracellular] => arginine [extracellular] + glycine [cytosol] + Na+ [cytosol]
   Genes: SLC7A6
   Evidence: PMID 14770309, 14770310 Closed in the default model.

454. MAR05928
   arginine [extracellular] + tryptophan [cytosol] => arginine [cytosol] + tryptophan [extracellular]
   Genes: SLC7A9 and SLC7A6 and SLC3A1
   Evidence: PMID 14770309, 14770310 Closed in the default model.

455. MAR05838
   arginine [cytosol] + glutamine [extracellular] + Na+ [extracellular] => arginine [extracellular] + glutamine [cytosol] + Na+ [cytosol]
   Genes: SLC7A6
   Evidence: PMID 14770309, 14770310 Closed in the default model.

456. MAR05929
   arginine [extracellular] + phenylalanine [cytosol] => arginine [cytosol] + phenylalanine [extracellular]
   Genes: SLC7A9 and SLC7A6 and SLC3A1
   Evidence: PMID 14770309, 14770310 Closed in the default model.

457. MAR05843
   arginine [cytosol] + Na+ [extracellular] + serine [extracellular] => arginine [extracellular] + Na+ [cytosol] + serine [cytosol]
   Genes: SLC7A6
   Evidence: PMID 14770309, 14770310 Closed in the default model.

458. MAR05930
   arginine [extracellular] + tyrosine [cytosol] => arginine [cytosol] + tyrosine [extracellular]
   Genes: SLC7A9 and SLC7A6 and SLC3A1
   Evidence: PMID 14770309, 14770310 Closed in the default model.

459. MAR05848
   arginine [cytosol] + methionine [extracellular] + Na+ [extracellular] => arginine [extracellular] + methionine [cytosol] + Na+ [cytosol]
   Genes: SLC7A6
   Evidence: PMID 14770309, 14770310 Closed in the default model.

460. MAR05931
   arginine [extracellular] + cysteine [cytosol] => arginine [cytosol] + cysteine [extracellular]
   Genes: SLC7A9 and SLC7A6 and SLC3A1
   Evidence: PMID 14770309, 14770310 Closed in the default model.

461. MAR05853
   arginine [cytosol] + Na+ [extracellular] + tryptophan [extracellular] => arginine [extracellular] + Na+ [cytosol] + tryptophan [cytosol]
   Genes: SLC7A6
   Evidence: PMID 14770309, 14770310 Closed in the default model.

462. MAR05932
   arginine [extracellular] + leucine [cytosol] => arginine [cytosol] + leucine [extracellular]
   Genes: SLC7A9 and SLC7A6 and SLC3A1
   Evidence: PMID 14770309, 14770310 Closed in the default model.

463. MAR05858
   arginine [cytosol] + Na+ [extracellular] + phenylalanine [extracellular] => arginine [extracellular] + Na+ [cytosol] + phenylalanine [cytosol]
   Genes: SLC7A6
   Evidence: PMID 14770309, 14770310 Closed in the default model.

464. MAR05933
   arginine [extracellular] + proline [cytosol] => arginine [cytosol] + proline [extracellular]
   Genes: SLC7A9 and SLC7A6 and SLC3A1
   Evidence: PMID 14770309, 14770310 Closed in the default model.

465. MAR05863
   arginine [cytosol] + Na+ [extracellular] + tyrosine [extracellular] => arginine [extracellular] + Na+ [cytosol] + tyrosine [cytosol]
   Genes: SLC7A6
   Evidence: PMID 14770309, 14770310 Closed in the default model.

466. MAR05934
   arginine [extracellular] + asparagine [cytosol] => arginine [cytosol] + asparagine [extracellular]
   Genes: SLC7A9 and SLC7A6 and SLC3A1
   Evidence: PMID 14770309, 14770310 Closed in the default model.

467. MAR05868
   arginine [cytosol] + cysteine [extracellular] + Na+ [extracellular] => arginine [extracellular] + cysteine [cytosol] + Na+ [cytosol]
   Genes: SLC7A6
   Evidence: PMID 14770309, 14770310 Closed in the default model.

468. MAR05935
   arginine [extracellular] + valine [cytosol] => arginine [cytosol] + valine [extracellular]
   Genes: SLC7A9 and SLC7A6 and SLC3A1
   Evidence: PMID 14770309, 14770310 Closed in the default model.

469. MAR05873
   arginine [cytosol] + leucine [extracellular] + Na+ [extracellular] => arginine [extracellular] + leucine [cytosol] + Na+ [cytosol]
   Genes: SLC7A6 or SLC7A7 or SLC3A2
   Evidence: PMID 14770309, 14770310 Closed in the default model.

470. MAR05936
   arginine [extracellular] + threonine [cytosol] => arginine [cytosol] + threonine [extracellular]
   Genes: SLC7A9 and SLC7A6 and SLC3A1
   Evidence: PMID 14770309, 14770310 Closed in the default model.

471. MAR05878
   arginine [cytosol] + Na+ [extracellular] + proline [extracellular] => arginine [extracellular] + Na+ [cytosol] + proline [cytosol]
   Genes: SLC7A6
   Evidence: PMID 14770309, 14770310 Closed in the default model.

472. MAR05937
   arginine [extracellular] + homoserine [cytosol] => arginine [cytosol] + homoserine [extracellular]
   Genes: SLC7A9 and SLC7A6 and SLC3A1
   Evidence: PMID 14770309, 14770310 Closed in the default model.

473. MAR05883
   arginine [cytosol] + asparagine [extracellular] + Na+ [extracellular] => arginine [extracellular] + asparagine [cytosol] + Na+ [cytosol]
   Genes: SLC7A6
   Evidence: PMID 14770309, 14770310 Closed in the default model.

474. MAR05938
   arginine [extracellular] + isoleucine [cytosol] => arginine [cytosol] + isoleucine [extracellular]
   Genes: SLC7A9 and SLC7A6 and SLC3A1
   Evidence: PMID 14770309, 14770310 Closed in the default model.

475. MAR05888
   arginine [cytosol] + Na+ [extracellular] + valine [extracellular] => arginine [extracellular] + Na+ [cytosol] + valine [cytosol]
   Genes: SLC7A6
   Evidence: PMID 14770309, 14770310 Closed in the default model.

476. MAR08629
   arginine [extracellular] + Na+ [extracellular] => arginine [cytosol] + Na+ [cytosol]
   Genes: SLC6A14 Closed in the default model.

477. MAR05893
   arginine [cytosol] + Na+ [extracellular] + threonine [extracellular] => arginine [extracellular] + Na+ [cytosol] + threonine [cytosol]
   Genes: SLC7A6
   Evidence: PMID 14770309, 14770310 Closed in the default model.

478. MAR09592
   arginine [extracellular] + chloride [extracellular] + 2 Na+ [extracellular] => arginine [cytosol] + chloride [cytosol] + 2 Na+ [cytosol]
   Genes: SLC6A9 or SLC6A14 Closed in the default model.

479. MAR05898
   arginine [cytosol] + homoserine [extracellular] + Na+ [extracellular] => arginine [extracellular] + homoserine [cytosol] + Na+ [cytosol]
   Genes: SLC7A6
   Evidence: PMID 14770309, 14770310 Closed in the default model.

480. Arginine Transport by B0At3
   arginine [extracellular] + chloride [extracellular] + Na+ [extracellular] => arginine [cytosol] + chloride [cytosol] + Na+ [cytosol]
   Genes: CLTRN and SLC6A18 Closed in the default model.

481. MAR05903
   arginine [cytosol] + isoleucine [extracellular] + Na+ [extracellular] => arginine [extracellular] + isoleucine [cytosol] + Na+ [cytosol]
   Genes: SLC7A6
   Evidence: PMID 14770309, 14770310 Closed in the default model.

482. Putrescine Export via Putrescine/Arginine Exchanger, EC 3.6.3.44
   arginine [extracellular] + putrescine [cytosol] => arginine [cytosol] + putrescine [extracellular]
   Genes: SLC7A7 and SLC3A2

483. MAR06299
   arginine [cytosol] + lysine [mitochondria] + H+ [inner mitochondria] => arginine [mitochondria] + H+ [mitochondria] + lysine [cytosol]
   Genes: SLC25A2
   Evidence: PMID 14598172 Closed in the default model.

484. MAR06300
   arginine [mitochondria] + lysine [cytosol] + H+ [inner mitochondria] => arginine [cytosol] + H+ [mitochondria] + lysine [mitochondria]
   Genes: SLC25A2
   Evidence: PMID 14598172 Closed in the default model.

485. MAR06308
   arginine [cytosol] + ornithine [mitochondria] + H+ [inner mitochondria] => arginine [mitochondria] + H+ [mitochondria] + ornithine [cytosol]
   Genes: SLC25A15 or SLC25A2
   Evidence: PMID 14598172

486. MAR06307
   arginine [mitochondria] + ornithine [cytosol] + H+ [inner mitochondria] => arginine [cytosol] + H+ [mitochondria] + ornithine [mitochondria]
   Genes: SLC25A15 or SLC25A2
   Evidence: PMID 14598172 Closed in the default model.

487. MAR06310
   arginine [cytosol] + histidine [mitochondria] + H+ [inner mitochondria] => arginine [mitochondria] + H+ [mitochondria] + histidine [cytosol]
   Genes: SLC25A2
   Evidence: PMID 14598172 Closed in the default model.

488. MAR06309
   arginine [mitochondria] + H+ [cytosol] + histidine [cytosol] => arginine [cytosol] + H+ [mitochondria] + histidine [mitochondria]
   Genes: SLC25A2
   Evidence: PMID 14598172 Closed in the default model.

489. MAR06312
   arginine [cytosol] + citrulline [mitochondria] + H+ [inner mitochondria] => arginine [mitochondria] + citrulline [cytosol] + H+ [mitochondria]
   Genes: SLC25A2
   Evidence: PMID 14598172 Closed in the default model.

490. MAR06311
   arginine [mitochondria] + citrulline [cytosol] + H+ [cytosol] => arginine [cytosol] + citrulline [mitochondria] + H+ [mitochondria]
   Genes: SLC25A2
   Evidence: PMID 14598172 Closed in the default model.

491. MAR06323
   arginine [cytosol] + H+ [inner mitochondria] => arginine [mitochondria] + H+ [mitochondria]
   Genes: SLC25A15 or SLC25A2
   Evidence: PMID 14598172, 18406340 Closed in the default model.

492. MAR06324
   arginine [mitochondria] + H+ [cytosol] => arginine [cytosol] + H+ [mitochondria]
   Genes: SLC25A15 or SLC25A2
   Evidence: PMID 14598172, 8132483 Closed in the default model.

493. Arginine Mitochondrial Transport via Ornithine Carrier, EC 4.3.2.1
   arginine [cytosol] + H+ [mitochondria] => arginine [mitochondria] + H+ [cytosol]
   Genes: SLC25A15 or SLC25A2
   Evidence: PMID 14598172 Closed in the default model.

494. Transport of Glutamine by Y+Lat1 Or Y+Lat2 with Symporter of H
   arginine [cytosol] + glutamine [extracellular] + H+ [extracellular] => arginine [extracellular] + glutamine [cytosol] + H+ [cytosol]
   Genes: (SLC7A6 and SLC3A2) or (SLC7A7 and SLC3A2)
   Evidence: PMID 11546643, 18195088

495. Transport by Y+Lat-2 into Extracellular Space
   arginine [extracellular] + N1-acetylspermidine [cytosol] => arginine [cytosol] + N1-acetylspermidine [extracellular]
   Genes: SLC7A6 and SLC3A2
   Evidence: PMID 18660501

496. Transport of L-Histidine by Y+Lat1 Or Y+Lat2 Transporters
   arginine [cytosol] + histidine [extracellular] + Na+ [extracellular] => arginine [extracellular] + histidine [cytosol] + Na+ [cytosol]
   Genes: (SLC7A6 and SLC3A2) or (SLC7A7 and SLC3A2)
   Evidence: PMID 11546643, 18195088

497. MAR05070
   histidine [cytosol] => histidine [extracellular]
   Genes: (SLC7A8 and SLC3A2) or SLC7A2 or SLC7A5 or SLC36A1 or SLC7A1 or SLC43A1 or SLC7A7 or SLC7A3 or SLC43A2
   Evidence: PMID 14770310, 11004451, 15465786, 16082501, 17466261, 7718542, 10049700, 10072483, 10391915, 10574970, 11311135, 11389679, 11557028, 11564694, 11742812, 11827462, 12117417, 12824232, 14574404, 7690540, 9751058, 9759917, 12883891, 16288981, 1904693, 4424190, 6432599, 9868191 Closed in the default model.

Subsystem: Transport reactions